C_acetobutylicum (DriesClose/Validation-PaRMMoSaHN): pyruvate fermentation to butanol II (engineered)
Organism: an organism or community that the file does not name
29 reactions and 8 genes.

1. Acetyl-CoA:acetyl-CoA C-acetyltransferase, EC 2.3.1.16, 2.3.1.9
   2 Acetyl-CoA <=> CoA + Acetoacetyl-CoA  (cytosol)
   Genes: BCPNCO_14705 or BCPNCO_19510

2. (S)-3-Hydroxybutanoyl-CoA:NAD+ oxidoreductase, EC 1.1.1.35
   NAD + (S)-3-Hydroxybutyryl-CoA <=> H+ + NADH + Acetoacetyl-CoA  (cytosol)
   Genes: BCPNCO_13885

3. butanal:NAD+ oxidoreductase (CoA-acylating), EC 1.2.1.57
   NAD + CoA + Butanal <=> H+ + NADH + Butyryl-CoA  (cytosol)
   Genes: BCPNCO_19285 or BCPNCO_19935

4. butanal:NADP+ oxidoreductase (CoA-acylating), EC 1.2.1.57
   NADP + CoA + Butanal <=> H+ + NADPH + Butyryl-CoA  (cytosol)
   Genes: BCPNCO_19285 or BCPNCO_19935

5. butanoyl-CoA:acetyl-CoA C-butanoyltransferase, EC 2.3.1.9, 2.3.1.16
   Acetyl-CoA + Butyryl-CoA <=> CoA + 3-Oxohexanoyl-CoA  (cytosol)
   Genes: BCPNCO_14705 or BCPNCO_19510

6. (S)-Hydroxyhexanoyl-CoA:NAD+ oxidoreductase, EC 1.1.1.35
   NAD + (S)-Hydroxyhexanoyl-CoA <=> H+ + NADH + 3-Oxohexanoyl-CoA  (cytosol)
   Genes: BCPNCO_13885

7. (S)-3-Hydroxybutanoyl-CoA hydro-lyase, EC 4.2.1.55
   (S)-3-Hydroxybutyryl-CoA <=> H2O + Crotonyl-CoA  (cytosol)
   Genes: BCPNCO_13905

8. Butanoyl-CoA:(acceptor) 2,3-oxidoreductase, EC 1.3.1.44
   H+ + NADH + Crotonyl-CoA => NAD + Butyryl-CoA  (cytosol)
   Genes: BCPNCO_02550

9. (3R)-3-Hydroxybutanoyl-CoA hydro-lyase, EC 4.2.1.55
   (R)-3-Hydroxybutanoyl-CoA <=> H2O + Crotonyl-CoA  (cytosol)
   Genes: BCPNCO_13905

10. rxn03874, EC 4.2.1.55
   H2O + H+ + Crotonyl-CoA <=> 3-Hydroxybutanoyl-CoA  (cytosol)
   Genes: BCPNCO_13905

11. (S)-3-Hydroxyhexadecanoyl-CoA:NAD+ oxidoreductase, EC 1.1.1.35
   NAD + (S)-3-Hydroxyhexadecanoyl-CoA <=> H+ + NADH + 3-Oxopalmitoyl-CoA  (cytosol)
   Genes: BCPNCO_13885

12. (S)-3-Hydroxydodecanoyl-CoA:NAD+ oxidoreductase, EC 1.1.1.35
   NAD + (S)-3-Hydroxydodecanoyl-CoA <=> H+ + NADH + 3-Oxododecanoyl-CoA  (cytosol)
   Genes: BCPNCO_13885

13. (S)-Hydroxydecanoyl-CoA:NAD+ oxidoreductase, EC 1.1.1.35
   NAD + (S)-Hydroxydecanoyl-CoA <=> H+ + NADH + 3-Oxodecanoyl-CoA  (cytosol)
   Genes: BCPNCO_13885

14. (S)-Hydroxyoctanoyl-CoA:NAD+ oxidoreductase, EC 1.1.1.35
   NAD + (S)-Hydroxyoctanoyl-CoA <=> H+ + NADH + 3-Oxooctanoyl-CoA  (cytosol)
   Genes: BCPNCO_13885

15. 3alpha,7alpha,24-trihydroxy-5beta-cholestanoyl-CoA:NAD+ oxidoreductase, EC 1.1.1.35
   NAD + 3alpha,7alpha,24-Trihydroxy-5beta-cholestanoyl-CoA <=> H+ + NADH + 3alpha,7alpha-Dihydroxy-5beta-24-oxocholestanoyl-CoA  (cytosol)
   Genes: BCPNCO_13885

16. 3alpha,7alpha,12alpha,24-tetrahydroxy-5beta-cholestanoyl-CoA:NAD+ oxidoreductase, EC 1.1.1.35
   NAD + 3alpha,7alpha,12alpha,24-Tetrahydroxy-5beta-cholestanoyl-CoA <=> H+ + NADH + 3alpha,7alpha,12alpha-Trihydroxy-5beta-24-oxocholestanoyl-CoA  (cytosol)
   Genes: BCPNCO_13885

17. 3alpha,7alpha,12alpha,24-tetrahydroxy-5beta-cholestanoyl-CoA:NAD+ oxidoreductase, EC 1.1.1.35
   NAD + (24R,25R)-3alpha,7alpha,12alpha,24-Tetrahydroxy-5beta-cholestan-26- oyl-CoA <=> H+ + NADH + 3alpha,7alpha,12alpha-Trihydroxy-5beta-24-oxocholestanoyl-CoA  (cytosol)
   Genes: BCPNCO_13885

18. (3S)-3-Hydroxyacyl-CoA:NAD+ oxidoreductase, EC 1.1.1.35
   NAD + (Hydroxymethylphenyl)succinyl-CoA <=> H+ + NADH + Benzoylsuccinyl-CoA  (cytosol)
   Genes: BCPNCO_13885

19. (S)-3-hydroxyacyl-CoA:NAD+ oxidoreductase, EC 1.1.1.35
   H+ + NADH + 3-Oxoadipyl-CoA => NAD + (3S)-3-Hydroxyadipyl-CoA  (cytosol)
   Genes: BCPNCO_13885

20. (3S)-3-Hydroxyacyl-CoA:NAD+ oxidoreductase, EC 1.1.1.35
   NAD + (S)-3-Hydroxyacyl-CoA <=> H+ + NADH + 3-Oxoacyl-CoA  (cytosol)
   Genes: BCPNCO_13885

21. (S)-3-Hydroxytetradecanoyl-CoA:NAD+ oxidoreductase, EC 1.1.1.35
   H+ + NADH + 3-Oxotetradecanoyl-CoA => NAD + (S)-3-Hydroxytetradecanoyl-CoA  (cytosol)
   Genes: BCPNCO_13885

22. rxn07680, EC 1.1.1.35
   NAD + 3-Hydroxy-OPC8-CoA <=> H+ + NADH + 3-Oxo-OPC8-CoA  (cytosol)
   Genes: BCPNCO_13885

23. rxn07684, EC 1.1.1.35
   NAD + 3-Hydroxy-OPC6-CoA <=> H+ + NADH + 3-Oxo-OPC6-CoA  (cytosol)
   Genes: BCPNCO_13885

24. rxn07688, EC 1.1.1.35
   NAD + 3-Hydroxy-OPC4-CoA <=> H+ + NADH + 3-Oxo-OPC4-CoA  (cytosol)
   Genes: BCPNCO_13885

25. 3-hydroxy-5-methylhex-4-enoyl-CoA:NAD+ oxidoreductase, EC 1.1.1.35
   NAD + 3-Hydroxy-5-methylhex-4-enoyl-CoA <=> H+ + NADH + 5-Methyl-3-oxo-4-hexenoyl-CoA  (cytosol)
   Genes: BCPNCO_13885

26. 3-hydroxyacyl-CoA dehydrogenase (3-oxooctadecanoyl-CoA), EC 1.1.1.35
   NAD + (S)-3-Hydroxyoctadecanoyl-CoA => H+ + NADH + 3-Oxostearoyl-CoA  (cytosol)
   Genes: BCPNCO_13885

27. trans-2-hexenoyl-CoA  reductase (NAD+), EC 1.3.1.44
   H+ + NADH + (2E)-Hexenoyl-CoA => NAD + Hexanoyl-CoA  (cytosol)
   Genes: BCPNCO_02550

28. 3-Hydroxy-2-methylpropanoate:NAD+ oxidoreductase, EC 1.1.1.35
   NAD + (2R)-3-hydroxy-2-methylpropanoate <=> H+ + NADH + (2S)-2-methyl-3-oxopropanoate  (cytosol)
   Genes: BCPNCO_13885 or BCPNCO_17085

29. trans-2-enoyl-CoA reductase (NAD+), EC 1.3.1.44
   H+ + NADH + 4-methylpent-2-enoyl-CoA => NAD + 4-methylpentanoyl-CoA  (cytosol)
   Genes: BCPNCO_02550

Genes: BCPNCO_14705, BCPNCO_19510, BCPNCO_02550, BCPNCO_19285, BCPNCO_19935, BCPNCO_13885, BCPNCO_13905, BCPNCO_17085